Arnold2014_WT_Cntl_Loopless_100140 (HAHerrmann/FluxSamplingCol0Fum2): Calvin-Benson cycle
Organism: Arabidopsis thaliana
5 reactions and 19 genes.

1. SBP aldolase, EC 4.1.2.13
   Dihydroxyacetone phosphate + Erythrose 4-phosphate => Sedoheptulose 1,7-bisphosphate  (chloroplast)
   Genes: 4*(PDE345 [AT2G01140] or FBA5 [AT4G26530] or FBA8 [AT3G52930] or FBA2 [AT4G38970] or FBA4 [AT5G03690] or FBA1 [AT2G21330])

2. SBPase_h, EC 3.1.3.37
   H2O, water + Sedoheptulose 1,7-bisphosphate => Sedoheptulose 7-phosphate + Orthophosphate  (chloroplast)
   Genes: 2*(SBPASE [AT3G55800])

3. Ru5P kinase, EC 2.7.1.19
   Ribulose 5-phosphate + ATP => H+, proton + ADP + Ribulose 1,5-bisphosphate  (chloroplast)
   Genes: 2*(PRK [AT1G32060])

4. GAP dehydrogenase, EC 1.2.1.13
   H+, proton + 3-Phospho-D-glyceroyl phosphate + NADPH => Orthophosphate + NADP+ + Glyceraldehyde 3-phosphate  (chloroplast)
   Genes: 4*(GAPA [AT3G26650] or GAPA-2 [AT1G12900]) or (2*(GAPA [AT3G26650] or GAPA-2 [AT1G12900]) and 2*(GAPB [AT1G42970]))
   Evidence: PMID 20516587

5. RuBisCO, EC 4.1.1.39
   H2O, water + CO2, carbon dioxide + Ribulose 1,5-bisphosphate => 2 H+, proton + 2 3-Phosphoglycerate  (chloroplast)
   Genes: 8*(rbcL [ATCG00490]) and 8*(RBCS1B [AT5G38430] or RBCS2B [AT5G38420] or RBCS1A [AT1G67090] or RBCS3B [AT5G38410])